Lactobacillus brevis ATCC 14869 (Tjmoutinho/Lactobacillus): One carbon pool by folate
Organism: Levilactobacillus brevis ATCC 14869 = DSM 20054
8 reactions and 5 genes.
The model file names no subsystems; reactions are grouped by the subsystem or pathway that their identifiers have in BiGG, VMH, KEGG or MetaCyc, so a group may be only a fragment of its pathway.

1. 5,10-methylenetetrahydrofolate:NADP+ oxidoreductase (rxn00907_c), EC 1.5.1.5
   NADP + 5-10-Methylenetetrahydrofolate <-> NADPH + 5-10-Methenyltetrahydrofolate  (cytosol)
   Genes: 649758_._3_._peg_._1820 and 649758_._3_._peg_._1820

2. 5,10-Methenyltetrahydrofolate 5-hydrolase(decyclizing) (rxn01211_c), EC 3.5.4.9
   H2O + 5-10-Methenyltetrahydrofolate <-> H+ + 10-Formyltetrahydrofolate  (cytosol)
   Genes: 649758_._3_._peg_._221 or (649758_._3_._peg_._1820 and 649758_._3_._peg_._1820)

3. Formate:tetrahydrofolate ligase (ADP-forming) (rxn00690_c), EC 6.3.4.3
   ATP + Formate + Tetrahydrofolate <-> ADP + Phosphate + 10-Formyltetrahydrofolate  (cytosol)
   Genes: 649758_._3_._peg_._221

4. 5-Formyltetrahydrofolate:L-glutamate N-formiminotransferase (rxn02283_c), EC 2.1.2.5
   L-Glutamate + 5-Formyltetrahydrofolate <-> H+ + Tetrahydrofolate + N-Formyl-L-glutamate  (cytosol)
   Genes: 649758_._3_._peg_._1834

5. 5,6,7,8-Tetrahydrofolate:NADP+ oxidoreductase (rxn00686_c), EC 1.5.1.3
   NADP + Tetrahydrofolate <-> NADPH + H+ + Dihydrofolate  (cytosol)
   Genes: 649758_._3_._peg_._375

6. Dihydrofolate:NADP+ oxidoreductase (rxn01602_c), EC 1.5.1.3
   NADP + Dihydrofolate <-> NADPH + H+ + Folate  (cytosol)
   Genes: 649758_._3_._peg_._375

7. 5-Formyltetrahydrofolate cyclo-ligase (ADP-forming) (rxn01653_c), EC 6.3.3.2
   ATP + 5-Formyltetrahydrofolate -> ADP + Phosphate + 5-10-Methenyltetrahydrofolate  (cytosol)
   Genes: 649758_._3_._peg_._1799

8. 5-methyltetrahydrofolate:NAD+ oxidoreductase (rxn04954_c), EC 1.5.1.20
   NADH + H+ + 5-10-Methylenetetrahydrofolate -> NAD + 5-Methyltetrahydrofolate  (cytosol)

Genes: 649758_._3_._peg_._1820, 649758_._3_._peg_._1834, 649758_._3_._peg_._221, 649758_._3_._peg_._1799, 649758_._3_._peg_._375